One subsystem of Path2Models BMID000000142288, a genome-scale metabolic model of Riemerella anatipestifer RA-CH-1: 1 reaction and 4 genes.
The model assigns no subsystems; reactions are grouped by the KEGG pathway of their KEGG reaction, so a group may be only a fragment of its pathway. Arrows are two-way because the pipeline did not curate directions.

1. Acetyl-CoA:carbon-dioxide ligase (ADP-forming), EC 6.4.1.2
   H(+) + malonyl-CoA(5-) + ADP + phosphate ⇌ acetyl-CoA(4-) + ATP + bicarbonate  (intracellular)
   Genes: B739_0888 or B739_0889 or B739_0957 or B739_1031

Genes: B739_0888, B739_0889, B739_0957, B739_1031

Subsystem: Tetracycline biosynthesis